One subsystem of Geobacillus thermoglucosidasius genome-scale model (biosustain/p-thermo), a genome-scale metabolic model of an organism or community that the file does not name: 14 reactions and 13 genes.

1. Acetyl-CoA:acetyl-CoA C-acetyltransferase, EC 2.3.1.9
   2 Acetyl-CoA + H+ <=> CoA + Acetoacetyl-CoA  (cytosol)
   Genes: RTMO01628 or RTMO00176

2. 1-Deoxy-D-xylulose-5-phosphate pyruvate-lyase (carboxylating), EC 2.2.1.7
   Glyceraldehyde 3-phosphate + Pyruvate + H+ => CO2 + 1-Deoxy-D-xylulose  (cytosol)
   Genes: RTMO04050

3. 1-Deoxy-D-xylulose-5-phosphate isomeroreductase, EC 1.1.1.267
   1-Deoxy-D-xylulose + NADPH + H+ => 2-C-Methyl-D-erythritol + NADP+  (cytosol)
   Genes: RTMO04551

4. CTP: 2-C-Methyl-D-erythritol 4-phosphate cytidylyltransferase, EC 2.7.7.60
   2-C-Methyl-D-erythritol + CTP => Pyrophosphate + 4-(Cytidine  (cytosol)
   Genes: RTMO04863

5. ATP:4-(Cytidine 5-diphospho)-2-C-methyl-D-erythritol 2-phosphotransferase, EC 2.7.1.148
   4-(Cytidine + ATP => 2-Phospho-4-(cytidine + ADP  (cytosol)
   Genes: RTMO02937

6. 2-Phospho-4-(cytidine 5-diphospho)-2-C-methyl-D-erythritol CMP-lyase (cyclizing), EC 4.6.1.12
   2-Phospho-4-(cytidine => 2-C-Methyl-D-erythritol + CMP  (cytosol)
   Genes: RTMO04864

7. (E)-4-hydroxy-3-methylbut-2-en-1-yl-diphosphate:oxidized ferredoxin oxidoreductase (hydrating), EC 1.17.7.1
   2 Reduced + 2-C-Methyl-D-erythritol + 2 H+ => H2O + 2 Oxidized + 1-Hydroxy-2-methyl-2-butenyl  (cytosol)
   Genes: RTMO00097

8. isopentenyl-diphosphate:NAD(P)+ oxidoreductase, EC 1.17.7.4
   1-Hydroxy-2-methyl-2-butenyl + NADPH + H+ => H2O + Isopentenyl + NADP+  (cytosol)
   Genes: RTMO00109

9. Dimethylallyl-diphosphate:isopentenyl-diphosphate dimethylallyltranstransferase, EC 2.5.1.1
   Isopentenyl + Dimethylallyl => Pyrophosphate + Geranyl + H+  (cytosol)
   Genes: RTMO02389 or RTMO04049

10. Geranyl-diphosphate:isopentenyl-diphosphate geranyltrans-transferase, EC 2.5.1.10
   Isopentenyl + Geranyl => Pyrophosphate + trans,trans-Farnesyl + H+  (cytosol)
   Genes: RTMO02389 or RTMO04049

11. trans,trans-Farnesyl-diphosphate:isopentenyl-diphosphate farnesyltranstransferase, EC 2.5.1.29
   Isopentenyl + trans,trans-Farnesyl => Pyrophosphate + Geranylgeranyl + H+  (cytosol)
   Genes: RTMO02389 or RTMO04049

12. (2E,6E)-farnesyl-diphosphate:isopentenyl-diphosphate cistransferase (adding 8 isopentenyl units), EC 2.5.1.31
   8 Isopentenyl + trans,trans-Farnesyl => 8 Pyrophosphate + 8 H+ + Undecaprenyldiphosphate  (cytosol)
   Genes: RTMO04553

13. (2E,6E)-farnesyl-diphosphate:isopentenyl-diphosphate farnesyltranstransferase (adding 4 isopentenyl units), EC 2.5.1.30
   4 Isopentenyl + trans,trans-Farnesyl => 4 Pyrophosphate + 4 H+ + all-trans-Heptaprenyl  (cytosol)
   Genes: RTMO04293 or RTMO02389

14. 4-hydroxy-3-methylbut-2-en-1-yl diphosphate reductase, EC 1.17.7.4
   1-Hydroxy-2-methyl-2-butenyl + NADH + H+ => H2O + Dimethylallyl + NAD+  (cytosol)
   Genes: RTMO00109

Genes: RTMO01628, RTMO00176, RTMO02389, RTMO04049, RTMO04863, RTMO02937, RTMO04050, RTMO04864, RTMO04551, RTMO00109, RTMO04553, RTMO00097, RTMO04293

Subsystem: 00900 - Terpenoid backbone biosynthesis